A KEGG organism pathway
Organism: Escherichia coli O18:K1 PMV-1 (ExPEC) (Prokaryotes > Bacteria > Enterobacteria > Escherichia)
The steps and any description are KEGG's general ones. This genome's genes are matched to them by orthology.

## Interactions and regulation (reference wiring, genes placed by orthology)
Key: -> activation, -| inhibition, => induced expression, =| repressed expression, --- binding, -+- dissociation, ..> indirect effect, -/- lost interaction, ... state change.
crr -> ECOPMV1_04142 [cyaA]
ECOPMV1_04142 [cyaA] is linked to crp via 3',5'-Cyclic AMP
crp => flhD; flhC
crp -| luxS (indirect effect)
luxS is linked to R-THMF (relation type not given)
dksA -| the complex of flhD + flhC (indirect effect)
the complex of flhD + flhC => flgM; fliA; ECOPMV1_02011 [fliZ]
fliA => yhjH
yhjH is linked to ycgR and gmr_1 via 3',5'-Cyclic diGMP
gmr_1 -| ydaM; ycgE_2
ydaM -> ycgE_2
ycgE_2 => csgD
csgD => csgB; csgA; csgC; ycgG_2; adrA
adrA is linked to bcsA via 3',5'-Cyclic diGMP
ycgG_2 is linked to bcsA via 3',5'-Cyclic diGMP
flgM -| fliA
ECOPMV1_02011 [fliZ] -| rpoS
rpoS => gmr_2/pleD; gmr_1; ydaM; ycgE_2; csgD; ycgG_2; adrA
rpoS -| the complex of flhD + flhC (indirect effect)
gmr_2/pleD is linked to ycgR and gmr_1 via 3',5'-Cyclic diGMP
Guanosine 3'-diphosphate 5'-triphosphate/Guanosine 3',5'-bis(diphosphate) -| the complex of flhD + flhC (indirect effect)
Guanosine 3'-diphosphate 5'-triphosphate/Guanosine 3',5'-bis(diphosphate) -> rpoS
barA -> uvrY (phosphorylation)
uvrY => ECOPMV1_03049 [csrB]; ECOPMV1_04226 [csrC]
ECOPMV1_03049 [csrB] -| csrA
csrA =| glgC; glgA_2; malP_1/malP_2; pgaA; pgaB; pgaC; pgaD
csrA => flhD; flhC
ECOPMV1_04226 [csrC] -| csrA
sdiA => uvrY
arcB -> arcA_2 (phosphorylation)
arcA_2 =| ECOPMV1_03521 [arcZ]
ECOPMV1_03521 [arcZ] =| flhD; flhC
ECOPMV1_03521 [arcZ] => rpoS
ydaM -> csgD (indirect effect)
oxyR_2 => ECOPMV1_04366 [oxyS]
ECOPMV1_04366 [oxyS] =| flhD; flhC
rcsC -> rcsD (phosphorylation)
rcsD -> rcsB (phosphorylation)
Glycine is linked to gcvA_2 (relation type not given)
gcvA_2 -| gcvR
gcvR => ECOPMV1_03066 [gcvB]
ECOPMV1_03066 [gcvB] -| csgD (indirect effect)
envZ -> ompR (phosphorylation)
ompR => ECOPMV1_03125 [omrA]/ECOPMV1_03126 [omrB]
ECOPMV1_03125 [omrA]/ECOPMV1_03126 [omrB] =| csgD
3',5'-Cyclic AMP is linked to crp (relation type not given)
crp => ECOPMV1_01532 [mcaS]
ECOPMV1_01532 [mcaS] =| csgD
the complex of rcsB + rcsA => ECOPMV1_01787 [rprA]
ECOPMV1_01787 [rprA] => rpoS
ECOPMV1_01787 [rprA] =| ydaM; csgD
ECOPMV1_02043 [dsrA] => rpoS
ECOPMV1_01566 [rydC] =| csgD

## Genes
crr (ECOPMV1_02620): Glucose-specific phosphotransferase enzyme IIA component [K02777; EC 2.7.1.-]
ECOPMV1_04142: adenylate cyclase [K05851; EC 4.6.1.1]
crp (ECOPMV1_03669): cAMP regulatory protein [K10914]
flhD (ECOPMV1_01985): Flagellar transcriptional regulator FlhD [K02403]
flhC (ECOPMV1_01984): Flagellar transcriptional regulator FlhC [K02402]
flgM (ECOPMV1_01150): Anti-sigma-28 factor [K02398]
fliA (ECOPMV1_02012): Sigma-F factor [K02405]
ECOPMV1_02011: flagella biosynthesis protein FliZ [K02425]
dksA (ECOPMV1_00151): DnaK suppressor protein [K06204]
rpoS (ECOPMV1_03001): RNA polymerase sigma factor rpoS [K03087]
gmr_2 (ECOPMV1_02225): Cyclic di-GMP phosphodiesterase Gmr [K21084; EC 2.7.7.65]
pleD (ECOPMV1_02045): Stalked cell differentiation-controlling protein [K21085; EC 2.7.7.65]
yhjH (ECOPMV1_03857): Cyclic di-GMP phosphodiesterase YhjH [K21086; EC 3.1.4.52]
ycgR (ECOPMV1_01318): Cyclic di-GMP binding protein YcgR [K21087]
ydaM (ECOPMV1_01537): putative diguanylate cyclase YdaM [K21088; EC 2.7.7.65]
gmr_1 (ECOPMV1_01484): Cyclic di-GMP phosphodiesterase Gmr [K14051; EC 3.1.4.52]
ycgE_2 (ECOPMV1_02288): HTH-type transcriptional repressor YcgE [K21089]
csgD (ECOPMV1_01119): CsgBAC operon transcriptional regulatory protein [K04333]
csgB (ECOPMV1_01120): Fimbrin SEF17 minor subunit [K04335]
csgA (ECOPMV1_01121): Major curlin subunit precursor [K04334]
csgC (ECOPMV1_01122): Curli assembly protein CsgC precursor [K04336]
adrA (ECOPMV1_00372): putative diguanylate cyclase AdrA [K18968; EC 2.7.7.65]
ycgG_2 (ECOPMV1_01907): hypothetical protein [K21090; EC 3.1.4.52]
bcsA (ECOPMV1_03865): Cellulose synthase catalytic subunit [UDP-forming] [K00694; EC 2.4.1.12]
luxS (ECOPMV1_02943): S-ribosylhomocysteine lyase [K07173; EC 4.4.1.21]
ECOPMV1_02217: polysaccharide export protein Wza [K01991]
flu_1 (ECOPMV1_01099): Fluffing protein [K12687]
sdiA (ECOPMV1_02006): Regulatory protein SdiA [K07782]
barA (ECOPMV1_03042): Signal transduction histidine-protein kinase BarA [K07678; EC 2.7.13.3]
uvrY (ECOPMV1_02004): Response regulator uvrY [K07689]
ECOPMV1_03049: CsrB [K18515]
ECOPMV1_04226: CsrC [K18516]
csrA (ECOPMV1_02952): Carbon storage regulator [K03563]
glgC (ECOPMV1_03746): Glucose-1-phosphate adenylyltransferase [K00975; EC 2.7.7.27]
glgA_2 (ECOPMV1_03745): Glycogen synthase [K00703; EC 2.4.1.21]
malP_1 (ECOPMV1_03724): Maltodextrin phosphorylase [K00688; EC 2.4.1.1]
malP_2 (ECOPMV1_03744): Maltodextrin phosphorylase [K00688; EC 2.4.1.1]
pgaA (ECOPMV1_01047): Poly-beta-1,6-N-acetyl-D-glucosamine export protein precursor [K11935]
pgaB (ECOPMV1_01046): Poly-beta-1,6-N-acetyl-D-glucosamine N-deacetylase precursor [K11931; EC 3.5.1.-]
pgaC (ECOPMV1_01045): Poly-beta-1,6-N-acetyl-D-glucosamine synthase [K11936; EC 2.4.1.-]
pgaD (ECOPMV1_01044): Biofilm PGA synthesis protein PgaD [K11937]
oxyR_2 (ECOPMV1_04367): Morphology and auto-aggregation control protein [K04761]
ECOPMV1_04366: OxyS [K18528]
arcB (ECOPMV1_03522): Aerobic respiration control sensor protein ArcB [K07648; EC 2.7.13.3]
arcA_2 (ECOPMV1_04863): Dye resistance protein [K07773]
ECOPMV1_03521: ArcZ [K18504]
ECOPMV1_02043: DsrA [K18502]
rcsC (ECOPMV1_02380): Sensor kinase protein RcsC [K07677; EC 2.7.13.3]
rcsD (ECOPMV1_02378): Sensor-like histidine kinase RcsD [K07676; EC 2.7.13.3]
rcsB (ECOPMV1_02379): Capsular synthesis regulator component B [K07687]
rcsA (ECOPMV1_02040): Colanic acid capsular biosynthesis activation protein A [K07781]
ECOPMV1_01787: RprA [K18518]
gcvA_2 (ECOPMV1_03065): Gcv operon activator [K03566]
gcvR (ECOPMV1_02672): Gcv operon repressor [K03567]
ECOPMV1_03066: GcvB [K18521]
envZ (ECOPMV1_03710): Osmolarity sensor protein EnvZ [K07638; EC 2.7.13.3]
ompR (ECOPMV1_03711): Transcriptional regulatory protein OmpR [K07659]
ECOPMV1_03125: OmrA-B [K18522]
ECOPMV1_03126: OmrA-B [K18523]
ECOPMV1_01532: IS061 [K21091]
ECOPMV1_01566: RydC [K18509]

The pathway described above: Biofilm formation - Escherichia coli - Escherichia coli O18:K1 PMV-1 (ExPEC)
KEGG pathway ecoi02026
Class: Cellular Processes > Cellular community - prokaryotes
